Coenzymes and prosthetic groups in an organism or community that the file does not name
Subsystem of SRR9220682.asm1 (Gibbons-Lab/2021_microbiome_course_data), a genome-scale metabolic model of an organism or community that the file does not name. It holds 5 reactions and 5 genes.
The model file names no subsystems; reactions are grouped by the subsystem or pathway that their identifiers have in BiGG, VMH, KEGG or MetaCyc, so a group may be only a fragment of its pathway.

reaction | equation | compartment | EC | gene rule | PMID
AHMMPS_1: 4 amino 5 hydroxymethyl 2 methylpyrimidine synthetase | 5-amino-1-(5-phospho-D-ribosyl)imidazole + H2O => 4-Amino-5-hydroxymethyl-2-methylpyrimidine + Glycolaldehyde + 0.5 O2 + Phosphate | cytosol | - | k141_31_67 or k141_67_12 | -
BTS_1: Biotin synthase | Dethiobiotin + 2 Sulfur => Biotin + Hydrogen sulfide | cytosol | 2.8.1.6 | k141_17_15 | -
UPP3MT_2: Uroporphyrinogen methyltransferase | 2 S-Adenosyl-L-methionine + Uroporphyrinogen III => 2 S-Adenosyl-L-homocysteine + 2 H+ + Dihydrosirohydrochlorin | cytosol | 2.1.1.107 | k141_60_48 | -
SHCHD2_1: Sirohydrochlorin dehydrogenase  NAD | NAD+ + Dihydrosirohydrochlorin => H+ + NADH + Sirohydrochlorin | cytosol | 1.3.1.76 | k141_60_46 | -
SHCHF_2: Sirohydrochlorin ferrochetalase | Fe2+ + Sirohydrochlorin => 2 H+ + Siroheme | cytosol | 4.99.1.4 | - | -